Lysine metabolism in an organism or community that the file does not name
Subsystem of lane122s000516_shovill (franciscozorrilla/soil_auxo), a genome-scale metabolic model of an organism or community that the file does not name. It holds 5 reactions and 1 gene.
The model file names no subsystems; reactions are grouped by the subsystem or pathway that their identifiers have in BiGG, VMH, KEGG or MetaCyc, so a group may be only a fragment of its pathway.

- 1,5-Diaminopentane + 2-Oxoglutarate => L-Glutamate + H2O + H+ + Piperideine in the cytosol. Cadaverine aminotranferase, no gene assigned.
- 5-Aminopentanoate + 2-Oxoglutarate <=> L-Glutamate + 5-Oxopentanoate in the cytosol. 5-aminopentanoate:2-oxoglutarate aminotransferase (EC 2.6.1.48), no gene assigned.
- H2O + NAD+ + 5-Oxopentanoate <=> Glutarate + 2 H+ + NADH in the cytosol. Glutarate-semialdehyde:NAD+ oxidoreductase (EC 1.2.1.20), encoded by contig00013_40.
- ATP + CoA + Glutarate => ADP + Glutaryl-CoA mitochondria + Phosphate in the cytosol. Glutaryl-CoA synthetase (EC 6.2.1.6), no gene assigned.
- 2 H2O + NAD+ + Piperideine => 5-Aminopentanoate + H+ + NADH in the cytosol. Piperideine dehydrogenase (EC 1.5.1), no gene assigned.